Vitamin B6 metabolism - Treponema pallidum subsp. pallidum Mexico A
KEGG pathway tpo00750
Organism: Treponema pallidum subsp. pallidum Mexico A (Prokaryotes > Bacteria > Spirochaetota > Treponema)
Projected from a reference pathway through KEGG orthologs, so not all of it need apply to this organism.
Class: Metabolism > Metabolism of cofactors and vitamins

## Reactions
- Pyridoxal => Pyridoxal phosphate. ATP + Pyridoxal <=> ADP + Pyridoxal phosphate (R00174, EC 2.7.1.35). Catalysed by pyridoxine kinase: thiD (TPAMA_0115).
- Pyridoxine => Pyridoxine phosphate. ATP + Pyridoxine <=> ADP + Pyridoxine phosphate (R01909, EC 2.7.1.35). Catalysed by pyridoxine kinase: thiD.
- Pyridoxamine => Pyridoxamine phosphate. ATP + Pyridoxamine <=> ADP + Pyridoxamine phosphate (R02493, EC 2.7.1.35). Catalysed by pyridoxine kinase: thiD.
